Model Exported from COBRA Toolbox (hongzhonglu/yeast_GEM_multi_omics_analysis): Complex alcohol metabolism
Organism: Saccharomyces cerevisiae S288C
8 reactions and 9 genes.

reaction | equation | compartment | EC | gene rule | PMID
3-methyl-2-oxobutanoate decarboxylase | 3-methyl-2-oxobutanoate + H+ → carbon dioxide + isobutyraldehyde | cytoplasm | - | PDC6 [YGR087C] or PDC1 [YLR044C] or PDC5 [YLR134W] | -
aldehyde dehydrogenase (isobutyl alcohol, NAD) | H+ + isobutyraldehyde + NADH → isobutanol + NAD | cytoplasm | - | ADH5 [YBR145W] or SFA1 [YDL168W] or ADH1 [YOL086C] | -
3-methyl-2-oxopentanoate decarboxylase | (S)-3-methyl-2-oxopentanoate + H+ → 2-methylbutanal + carbon dioxide | cytoplasm | - | THI3 [YDL080C] or PDC6 [YGR087C] or PDC1 [YLR044C] or PDC5 [YLR134W] | -
aldehyde dehydrogenase (2-methylbutanol, NAD) | 2-methylbutanal + H+ + NADH → 2-methylbutanol + NAD | cytoplasm | - | ADH5 [YBR145W] or SFA1 [YDL168W] or ADH1 [YOL086C] | -
aldehyde dehydrogenase (2-methylbutanol, NAD) | 2-methylbutanal + H+ + NADH → 2-methylbutanol + NAD | cytoplasm | - | ADH4 [YGL256W] or ADH3 [YMR083W] | -
aldehyde dehydrogenase (isoamyl alcohol, NAD) | 3-methylbutanal + H+ + NADH → isoamylol + NAD | cytoplasm | - | ADH5 [YBR145W] or SFA1 [YDL168W] or ADH1 [YOL086C] | -
aldehyde dehydrogenase (isoamyl alcohol, NAD) | 3-methylbutanal + H+ + NADH → isoamylol + NAD | cytoplasm | - | ADH4 [YGL256W] or ADH3 [YMR083W] | -
aldehyde dehydrogenase (isobutyl alcohol, NAD) | H+ + isobutyraldehyde + NADH → isobutanol + NAD | cytoplasm | - | ADH4 [YGL256W] or ADH3 [YMR083W] | -